blankName (saracardoso/Metabolic_Models): Alanine, aspartate and glutamate metabolism
Organism: Homo sapiens
37 reactions and 37 genes.

- 1-pyrroline-5-carboxylate + 2 H2O + NAD+ -> glutamate + H+ + NADH in the mitochondria. MAR03822 (EC 1.5.1.12), encoded by ALDH4A1.
- AKG + 2 H+ + NADH + NH3 <-> glutamate + H2O + NAD+ in the mitochondria. MAR03802 (EC 1.4.1.3), encoded by GLUD1 or GLUD2. PMID 11254391, 3377777.
- AKG + aspartate <-> glutamate + OAA in the mitochondria. MAR03827 (EC 2.6.1.1), encoded by GOT2. PMID 3207426, 7499788, 7719646.
- 4-aminobutyrate + AKG <-> glutamate + succinate semialdehyde in the mitochondria. MAR04693 (EC 2.6.1.19), encoded by ABAT.
- H2O + NADP+ + succinate semialdehyde -> 2 H+ + NADPH + succinate in the mitochondria. MAR04287 (EC 1.2.1.16), encoded by LDHA. PMID 4066712, 7814412.
- H2O + NAD+ + succinate semialdehyde -> 2 H+ + NADH + succinate in the mitochondria. MAR04285 (EC 1.2.1.24, 1.2.1.16), encoded by ALDH5A1 or KIAA0319. PMID 3190233, 656447, 7616245, 7814412. Closed in the default model.
- H+ + NADH + succinate semialdehyde -> NAD+ + 4-Hydroxy-Butyrate in the mitochondria. Formation of 4-Hydroxy-Butyrate (EC 2.3.1.9), no gene assigned. PMID 9553943, 3126356.
- asparagine + H2O -> aspartate + H+ + NH3 in the mitochondria. MAR03862 (EC 3.4.19.5), encoded by ASRGL1 or ASPG.
- acetyl-CoA + aspartate -> CoA + H+ + N-acetyl-L-aspartate in the mitochondria. MAR08626, encoded by ASPNAT. Closed in the default model.
- GSSG + H+ + NADPH -> 2 GSH + NADP+ in the mitochondria. MAR03870 (EC 1.8.1.7), encoded by GSR. PMID 10708558, 10781871, 1154381, 12821209, 237922, 3003504, 31912, 4380255, 6170346, 8981046, 9621574.
- 2 ATP + CO2 + H2O + NH3 -> 2 ADP + carbamoyl-phosphate + 2 H+ + Pi in the mitochondria. MAR03873 (EC 6.3.4.16), encoded by CPS1. PMID 15897806, 175068, 2893372, 3886433, 4347313, 7248316. Closed in the default model.
- 2 ATP + HCO3- + NH3 -> 2 ADP + carbamoyl-phosphate + H+ + Pi in the mitochondria. MAR08654 (EC 6.3.4.16), encoded by CPS1. Closed in the default model.
- glutamine + H2O -> glutamate + H+ + NH3 in the mitochondria. MAR03892 (EC 3.5.1.2, 3.5.1.38), encoded by GLS. PMID 11015561, 11130979, 17267261, 6704422.
- GSSG + H+ + NADPH -> 2 GSH + NADP+ in the cytosol. MAR04118 (EC 1.8.1.7), encoded by GSR. PMID 10708558, 10781871, 1154381, 12821209, 237922, 3003504, 31912, 4380255, 6170346, 8981046, 9621574.
- H2O + N-acetyl-L-asparagine -> acetate + asparagine in the cytosol. MAR06969 (EC 3.5.1.15), encoded by ASPA or ACY3. PMID 10837925, 8252036. Closed in the default model.
- asparagine + H2O -> aspartate + H+ + NH3 in the cytosol. MAR04172 (EC 3.5.1.1, 3.5.1.38), encoded by ASRGL1 or ASPG. PMID 4311065, 4894450. Closed in the default model.
- aspartate + ATP + citrulline -> AMP + argininosuccinate + H+ + PPi in the cytosol. MAR03811 (EC 6.3.4.5), encoded by ASS1. PMID 12055339, 518841, 6194510, 650761, 652976, 7776957.
- arginine + fumarate <-> argininosuccinate in the cytosol. MAR03813 (EC 4.3.2.1), encoded by ASL or CRCP. PMID 11092456, 12055339.
- AKG + aspartate -> glutamate + OAA in the cytosol. MAR03829 (EC 2.6.1.1), encoded by GOT1 or GOT1L1. PMID 3207426, 7499788, 7719646. Closed in the default model.
- ATP + glutamate + NH3 -> ADP + glutamine + Pi in the cytosol. MAR03890 (EC 6.3.1.2), encoded by GLUL or LGSN. PMID 11080211, 1356223, 14583610, 16213501, 7595668, 8838581, 9053810. Closed in the default model.
- glutamine + H2O -> glutamate + H+ + NH3 in the cytosol. MAR09802 (EC 3.5.1.2, 3.5.1.38), encoded by GLS2. PMID 11015561, 11130979, 17267261, 6704422. Closed in the default model.
- AKG + alanine <-> glutamate + pyruvate in the cytosol. MAR03899 (EC 2.6.1.2), encoded by GPT. PMID 15663181, 2088925, 454616.
- glutamate + H+ -> 4-aminobutyrate + CO2 in the cytosol. MAR04690 (EC 4.1.1.15), encoded by GAD1 or GAD2. Closed in the default model.
- (S)-2-aminobutanoate + AKG <-> 2-oxobutyrate + glutamate in the cytosol. MAR06970 (EC 2.6.1.2), encoded by GPT. PMID 6820415.
- glutamine + pyruvate -> 2-oxoglutaramate + alanine in the cytosol. MAR04196 (EC 2.6.1.15, 2.6.1.63), encoded by KYAT1. PMID 12850267, 1296212, 3003500, 4762917, 4797019, 4822504, 5059882.
- 2-oxoglutaramate + H2O -> AKG + H+ + NH3 in the cytosol. MAR04114 (EC 3.5.1.3), encoded by NIT2. PMID 3003502, 319948, 4436326, 5114531, 894284.
- D-alanine <-> alanine in the cytosol. MAR07642, encoded by PLPBP.
- aspartate + ATP + glutamine + H2O -> AMP + asparagine + glutamate + H+ + PPi in the cytosol. MAR03903 (EC 6.3.5.4), encoded by ASNS. PMID 4216348.
- aspartate -> fumarate + H+ + NH3 in the cytosol. MAR03831 (EC 4.3.1.1), encoded by FH. Closed in the default model.
- D-aspartate + H2O + O2 -> H+ + H2O2 + NH3 + OAA in the peroxisome. MAR07641 (EC 1.4.3.1), encoded by DDO.
- H2O + N-acetyl-L-aspartate -> acetate + aspartate in the cytosol. MAR08628 (EC 3.5.1.15), encoded by ASPA or ACY3. Closed in the default model.
- AKG + 2 H+ + NADPH + NH3 -> glutamate + H2O + NADP+ in the mitochondria. MAR03804 (EC 1.4.1.3), encoded by GLUD1 or GLUD2. PMID 11254391, 3377777. Closed in the default model.
- 3-sulfinoalanine + AKG + H+ -> 3-sulfinylpyruvic acid + glutamate in the mitochondria. MAR03865 (EC 2.6.1.1, 2.6.1.7), encoded by GOT2.
- AKG + alanine -> glutamate + pyruvate in the mitochondria. MAR04109 (EC 2.6.1.2), encoded by GPT2. PMID 15663181, 2088925, 454616. Closed in the default model.
- glutamine + pyruvate -> 2-oxoglutaramate + alanine in the mitochondria. MAR04197 (EC 2.6.1.15, 2.6.1.63), encoded by AADAT or KYAT3. PMID 12850267, 1296212, 3003500, 4762917, 4797019, 4822504, 5059882.
- 2-oxoglutaramate + H2O -> AKG + H+ + NH3 in the mitochondria. MAR04115 (EC 3.5.1.3), encoded by NIT2. PMID 3003502, 319948, 4436326, 5114531, 894284.
- AKG + tyrosine -> 4-hydroxyphenylpyruvate + glutamate in the mitochondria. MAR06780 (EC 2.6.1.5, 2.6.1.57, 2.6.1.1), encoded by GOT2 or TAT.

Genes: GLUD1, GLUD2, ASS1, ASL, CRCP, ALDH4A1, GOT2, GOT1, GOT1L1, FH, ASRGL1, ASPG, GSR, CPS1, GLUL, LGSN, GLS, GLS2, GPT, ASNS, GPT2, NIT2, KYAT1, AADAT, KYAT3, LDHA, GAD1, GAD2, ABAT, TAT, ASPA, ACY3, DDO, PLPBP, ASPNAT, ALDH5A1, KIAA0319